Lactobacillus johnsonii strain DPPM (Tjmoutinho/Lactobacillus): One carbon pool by folate
Organism: Lactobacillus johnsonii
8 reactions and 9 genes.
The model file names no subsystems; reactions are grouped by the subsystem or pathway that their identifiers have in BiGG, VMH, KEGG or MetaCyc, so a group may be only a fragment of its pathway.

reaction | equation | compartment | EC | gene rule | PMID
rxn00907_c: 5,10-methylenetetrahydrofolate:NADP+ oxidoreductase | NADP + 5-10-Methylenetetrahydrofolate <-> NADPH + 5-10-Methenyltetrahydrofolate | cytosol | 1.5.1.5 | (33959_._354_._peg_._2031 or 33959_._354_._peg_._2032 or 33959_._354_._peg_._679 or 33959_._354_._peg_._680) and (33959_._354_._peg_._2031 or 33959_._354_._peg_._2032 or 33959_._354_._peg_._679 or 33959_._354_._peg_._680) | -
rxn01211_c: 5,10-Methenyltetrahydrofolate 5-hydrolase(decyclizing) | H2O + 5-10-Methenyltetrahydrofolate <-> H+ + 10-Formyltetrahydrofolate | cytosol | 3.5.4.9 | (33959_._354_._peg_._1980 or 33959_._354_._peg_._1981) or ((33959_._354_._peg_._2031 or 33959_._354_._peg_._2032 or 33959_._354_._peg_._679 or 33959_._354_._peg_._680) and (33959_._354_._peg_._2031 or 33959_._354_._peg_._2032 or 33959_._354_._peg_._679 or 33959_._354_._peg_._680)) | -
rxn00690_c: Formate:tetrahydrofolate ligase (ADP-forming) | ATP + Formate + Tetrahydrofolate <-> ADP + Phosphate + 10-Formyltetrahydrofolate | cytosol | 6.3.4.3 | 33959_._354_._peg_._1980 or 33959_._354_._peg_._1981 | -
rxn02283_c: 5-Formyltetrahydrofolate:L-glutamate N-formiminotransferase | L-Glutamate + 5-Formyltetrahydrofolate <-> H+ + Tetrahydrofolate + N-Formyl-L-glutamate | cytosol | 2.1.2.5 | 33959_._354_._peg_._666 | -
rxn00686_c: 5,6,7,8-Tetrahydrofolate:NADP+ oxidoreductase | NADP + Tetrahydrofolate <-> NADPH + H+ + Dihydrofolate | cytosol | 1.5.1.3 | 33959_._354_._peg_._397 | -
rxn01602_c: Dihydrofolate:NADP+ oxidoreductase | NADP + Dihydrofolate <-> NADPH + H+ + Folate | cytosol | 1.5.1.3 | 33959_._354_._peg_._397 | -
rxn01653_c: 5-Formyltetrahydrofolate cyclo-ligase (ADP-forming) | ATP + 5-Formyltetrahydrofolate -> ADP + Phosphate + 5-10-Methenyltetrahydrofolate | cytosol | 6.3.3.2 | 33959_._354_._peg_._1366 | -
rxn04954_c: 5-methyltetrahydrofolate:NAD+ oxidoreductase | NADH + H+ + 5-10-Methylenetetrahydrofolate -> NAD + 5-Methyltetrahydrofolate | cytosol | 1.5.1.20 | - | -

Genes: 33959_._354_._peg_._2031, 33959_._354_._peg_._2032, 33959_._354_._peg_._679, 33959_._354_._peg_._680, 33959_._354_._peg_._666, 33959_._354_._peg_._1980, 33959_._354_._peg_._1981, 33959_._354_._peg_._1366, 33959_._354_._peg_._397